Organism: Bos taurus
Category: Metabolite Pathway / Metabolic
Propagated by homology from SMP0025959

## Description
A triglyceride (TG, triacylglycerol, TAG, or triacylglyceride) is an ester derived from glycerol and three fatty acids. Triglycerides are the main constituents of body fat in humans and other animals, as well as vegetable fat. They are also present in the blood to enable the bidirectional transference of adipose fat and blood glucose from the liver, and are a major component of human skin oils. (Wikipedia) De novo biosynthesis of triglycerides is also known as the phosphatidic acid pathway, and it is mainly associated with the liver and adipose tissue. All membrane-localized enzymes are coloured dark green in the image. First, dihydroxyacetone phosphate (or glycerone phosphate) from glycolysis is used by the cytosolic enzyme glycerol-3-phosphate dehydrogenase [NAD(+)] to synthesize sn-glycerol 3-phosphate. Second, the mitochondrial outer membrane enzyme glycerol-3-phosphate acyltransferase esterifies an acyl-group to the sn-1 position of sn-glycerol 3-phosphate to form 1-acyl-sn-glycerol 3-phosphate (lysophosphatidic acid or LPA). The next three steps are localized to the endoplasmic reticulum membrane. The enzyme 1-acyl-sn-glycerol-3-phosphate acyltransferase converts LPA into phosphatidic acid (1,2-diacyl-sn-glycerol 3-phosphate) by esterifying an acyl-group to the sn-2 position of the glycerol backbone. Next, magnesium-dependent phosphatidate phosphatase catalyzes the conversion of phosphatidic acid into diacylglycerol. Last, the enzyme diacylglycerol O-acyltransferase synthesizes triacylglycerol from diacylglycerol and a fatty acyl-CoA.

## Proteins
Glycerol-3-phosphate dehydrogenase [NAD(+)], cytoplasmic (GPD1, Q5EA88)

## Metabolites
Coenzyme A; DG(20:4(8Z,11Z,14Z,17Z)/24:1(15Z)/0:0); Dihydroxyacetone phosphate; Eicosatetraenoyl-CoA; Glycerol 3-phosphate; Hydrogen Ion; LysoPA(20:4(8Z,11Z,14Z,17Z)/0:0); NAD; NADH; Nervonoyl-CoA; PA(20:4(8Z,11Z,14Z,17Z)/24:1(15Z)); Phosphate; TG(20:4(8Z,11Z,14Z,17Z)/24:1(15Z)/20:4(8Z,11Z,14Z,17Z)); Water

## Reactions among these elements
1. Dihydroxyacetone phosphate + NADH => Glycerol 3-phosphate + NAD; enzyme: Glycerol-3-phosphate dehydrogenase [NAD(+)], cytoplasmic (GPD1)
2. Eicosatetraenoyl-CoA + Glycerol 3-phosphate => Coenzyme A + LysoPA(20:4(8Z,11Z,14Z,17Z)/0:0); enzyme: Glycerol-3-phosphate acyltransferase (GNPAT)
3. LysoPA(20:4(8Z,11Z,14Z,17Z)/0:0) + Nervonoyl-CoA => Coenzyme A + PA(20:4(8Z,11Z,14Z,17Z)/24:1(15Z)); enzyme: 1-Acyl-sn-glycerol-3-phosphate acyltransferase (AGPAT1)
4. PA(20:4(8Z,11Z,14Z,17Z)/24:1(15Z)) + Water => DG(20:4(8Z,11Z,14Z,17Z)/24:1(15Z)/0:0) + Phosphate; enzyme: Phosphatidate phosphatase
5. DG(20:4(8Z,11Z,14Z,17Z)/24:1(15Z)/0:0) + Eicosatetraenoyl-CoA => TG(20:4(8Z,11Z,14Z,17Z)/24:1(15Z)/20:4(8Z,11Z,14Z,17Z)) + Coenzyme A; enzyme: Diacylglycerol O-acyltransferase

## References
PMID 16305752, PMID 16276094, PMID 11860120, PMID 19393038, PMID 11827942, PMID 12077321

Pathway: De Novo Triacylglycerol Biosynthesis TG(20:4(8Z,11Z,14Z,17Z)/24:1(15Z)/20:4(8Z,11Z,14Z,17Z)) (SMP0158093)